Phosphonate and phosphinate metabolism in Aeromonas hydrophila subsp. hydrophila (strain ATCC 7966 / NCIB 9240)
Subsystem of Path2Models BMID000000141012, a genome-scale metabolic model of Aeromonas hydrophila subsp. hydrophila (strain ATCC 7966 / NCIB 9240). It holds 3 reactions and 3 genes.
The model assigns no subsystems; reactions are grouped by the KEGG pathway of their KEGG reaction, so a group may be only a fragment of its pathway. Arrows are two-way because the pipeline did not curate directions.

reaction | equation | compartment | EC | gene rule | PMID
MNXR6705_i: Phosphonoacetate phosphonohydrolase | H2O + hydrogen phosphonatoacetate(2-) <-> H(+) + acetate + phosphate | intracellular | 3.11.1.2 | AHA_RS11950 [AHA_2365] | -
MNXR8053_i: (2-Aminoethyl)phosphonate:pyruvate aminotransferase | (2-aminoethyl)phosphonic acid zwitterion + pyruvate <-> L-alanine zwitterion + phosphonoacetaldehyde | intracellular | 2.6.1.37 | phnW [AHA_1938] | -
MNXR6727_i: 2-Phosphonoacetaldehyde phosphonohydrolase | H2O + phosphonoacetaldehyde <-> H(+) + acetaldehyde + phosphate | intracellular | 3.11.1.1 | phnX [AHA_1940] | -

Genes: AHA_RS11950, phnX, phnW